AGORA2 Mycoplasma pneumoniae PO1: Pentose phosphate pathway
Organism: Mycoplasma pneumoniae PO1
9 reactions and 10 genes.
Reactions are grouped by the subsystem they have in other AGORA2 strains.

reaction | equation | compartment | EC | gene rule | PMID
2-Deoxy-D-ribose-5-phosphate acetaldehyde-lyase | 2-deoxy-D-ribose 5-phosphate(2-) ⇌ Acetaldehyde + Glyceraldehyde 3-phosphate | cytoplasm | 4.1.2.4 | C680_RS00355 | -
Transaldolase | Glyceraldehyde 3-phosphate + Sedoheptulose 7-phosphate ⇌ D-Erythrose 4-phosphate + D-Fructose 6-phosphate | cytoplasm | 2.2.1.2 | - | -
Sedoheptulose 1,7-bisphosphate D-glyceraldehyde-3-phosphate-lyase | Sedoheptulose 1,7-bisphosphate ⇌ Dihydroxyacetone phosphate + D-Erythrose 4-phosphate | cytoplasm | 4.1.2.13 | C680_RS00140 | -
Transketolase | D-Erythrose 4-phosphate + D-xylulose 5-phosphate(2-) ⇌ D-Fructose 6-phosphate + Glyceraldehyde 3-phosphate | cytoplasm | 2.2.1.1 | 1233262.3.334_42.peg | -
Transketolase | alpha-D-Ribose 5-phosphate + D-xylulose 5-phosphate(2-) ⇌ Glyceraldehyde 3-phosphate + Sedoheptulose 7-phosphate | cytoplasm | 2.2.1.1 | 1233262.3.334_42.peg | -
ATPSedoheptulose 7-phosphate 1-phosphotransferase | ATP + Sedoheptulose 7-phosphate → ADP + H+ + Sedoheptulose 1,7-bisphosphate | cytoplasm | 2.7.1.11 | C680_RS01670 or C680_RS02175 | -
Phosphoribosylpyrophosphate Synthetase | ATP + alpha-D-Ribose 5-phosphate ⇌ AMP + H+ + 5-Phospho-alpha-D-ribose 1-diphosphate | cytoplasm | 2.7.6.1 | C680_RS00405 or prs [WP_014574862.1] | -
Ribose-5-Phosphate Isomerase | alpha-D-Ribose 5-phosphate ⇌ D-ribulose 5-phosphate(2-) | cytoplasm | 5.3.1.6 | 1233262.3.139_40.peg | -
Ribulose 5-Phosphate 3-Epimerase | D-ribulose 5-phosphate(2-) ⇌ D-xylulose 5-phosphate(2-) | cytoplasm | 5.1.3.1 | EXC43_RS02540 [WP_010874608.1] or C680_RS01380 | -